Metabolic pathways - Onychostruthus taczanowskii (white-rumped snowfinch) (part 5 of 14)
KEGG pathway otc01100
Organism: Onychostruthus taczanowskii (white-rumped snowfinch) (Eukaryotes > Animals > Birds > Passeriformes)
The steps and any description are KEGG's general ones. This genome's genes are matched to them by orthology.

## Fatty acid biosynthesis, initiation (module M00082, complete in this genome)
2) Malonyl-CoA <=> Malonyl-[acyl-carrier protein]. Malonyl-CoA + Acyl-carrier protein <=> CoA + Malonyl-[acyl-carrier protein] (R01626, EC 2.3.1.39, 2.3.1.85). Catalysed by [acyl-carrier-protein] S-malonyltransferase: MCAT (121347840); fatty acid synthase, animal type: FASN.
3) From the substrate of step 1: Acetyl-CoA <=> Acetyl-[acyl-carrier protein]. Acetyl-CoA + Acyl-carrier protein <=> CoA + Acetyl-[acyl-carrier protein] (R01624, EC 2.3.1.85). Catalysed by fatty acid synthase, animal type: FASN.
4) Acetyl-[acyl-carrier protein] + Malonyl-[acyl-carrier protein] <=> Acetoacetyl-[acp]. Reaction R04355 (FASN, OXSM), as in step 1 of module M00083.

## Triacylglycerol biosynthesis (module M00089, complete in this genome)
1) sn-Glycerol 3-phosphate <=> 1-Acyl-sn-glycerol 3-phosphate. sn-Glycerol 3-phosphate + Acyl-CoA <=> 1-Acyl-sn-glycerol 3-phosphate + CoA (R00851, EC 2.3.1.15). Catalysed by glycerol-3-phosphate O-acyltransferase 1/2: GPAM (121341697), GPAT2 (121346716); glycerol-3-phosphate O-acyltransferase 3/4: 121339934, 121339937, GPAT4 (121346827).
2) 1-Acyl-sn-glycerol 3-phosphate <=> Phosphatidate. Phosphatidate + CoA <=> 1-Acyl-sn-glycerol 3-phosphate + Acyl-CoA (R02241, EC 2.3.1.51). Catalysed by lysophosphatidate acyltransferase: AGPAT1 (121333022), AGPAT2 (121336877), 121346889; lysocardiolipin and lysophospholipid acyltransferase: LCLAT1 (121346376); lysophospholipid acyltransferase 1/2: MBOAT2 (121345181), MBOAT1 (121347815); lysophosphatidic acid acyltransferase / lysophosphatidylinositol acyltransferase: AGPAT3 (121333573), AGPAT4 (121335904); lysophosphatidiate acyltransferase: AGPAT5 (121344573).
3) Phosphatidate <=> 1,2-Diacyl-sn-glycerol. Phosphatidate + H2O <=> 1,2-Diacyl-sn-glycerol + Orthophosphate (R02239, EC 3.1.3.4). Catalysed by phospholipid phosphatase: PLPP2 (121342337), PLPP3 (121345010), PLPP1 (121346607); phosphatidate phosphatase LPIN: LPIN2 (121333204), LPIN3 (121343750), LPIN1 (121345235).
4) 1,2-Diacyl-sn-glycerol <=> Triacylglycerol. Triacylglycerol + CoA <=> 1,2-Diacyl-sn-glycerol + Acyl-CoA (R02251, EC 2.3.1.20). Catalysed by diacylglycerol O-acyltransferase 2: 121331883, DGAT2 (121345447).

## UDP-GlcNAc biosynthesis, eukaryotes, Fru-6P => UDP-GlcNAc (module M00892, complete in this genome)
1) D-Fructose 6-phosphate <=> D-Glucosamine 6-phosphate. L-Glutamine + D-Fructose 6-phosphate <=> L-Glutamate + D-Glucosamine 6-phosphate (R00768, EC 2.6.1.16). Catalysed by glutamine---fructose-6-phosphate transaminase (isomerizing): GFPT2 (121332481), GFPT1 (121346657).
2) D-Glucosamine 6-phosphate <=> N-Acetyl-D-glucosamine 6-phosphate. Acetyl-CoA + D-Glucosamine 6-phosphate <=> CoA + N-Acetyl-D-glucosamine 6-phosphate (R02058, EC 2.3.1.4). Catalysed by glucosamine-phosphate N-acetyltransferase: GNPNAT1 (121339018).
3) N-Acetyl-D-glucosamine 6-phosphate <=> N-Acetyl-alpha-D-glucosamine 1-phosphate (R08193, EC 5.4.2.3). Catalysed by phosphoacetylglucosamine mutase: PGM3 (121340030).
4) N-Acetyl-alpha-D-glucosamine 1-phosphate <=> UDP-N-acetyl-alpha-D-glucosamine. UTP + N-Acetyl-alpha-D-glucosamine 1-phosphate <=> Diphosphate + UDP-N-acetyl-alpha-D-glucosamine (R00416, EC 2.7.7.23). Catalysed by UDP-N-acetylglucosamine/UDP-N-acetylgalactosamine diphosphorylase: UAP1L1 (121337026), UAP1 (121344321).

## Proline metabolism (module M00972, complete in this genome)
1) L-Ornithine <=> L-Glutamate 5-semialdehyde. L-Ornithine + 2-Oxoglutarate <=> L-Glutamate 5-semialdehyde + L-Glutamate (R00667, EC 2.6.1.13). Catalysed by ornithine--oxo-acid transaminase: OAT (121341835).
2) L-Glutamate 5-semialdehyde <=> (S)-1-Pyrroline-5-carboxylate. L-Glutamate 5-semialdehyde <=> (S)-1-Pyrroline-5-carboxylate + H2O (R03314). Non-enzymatic.
3) (S)-1-Pyrroline-5-carboxylate <=> L-Proline. L-Proline + NAD+ <=> (S)-1-Pyrroline-5-carboxylate + NADH + H+ (R01248, EC 1.5.1.2). Catalysed by pyrroline-5-carboxylate reductase: PYCR3 (121333373), PYCR1 (121338512). Alternatively: L-Proline + NADP+ <=> (S)-1-Pyrroline-5-carboxylate + NADPH + H+ (R01251, EC 1.5.1.2). Catalysed by pyrroline-5-carboxylate reductase: PYCR3, PYCR1.
4) L-Proline <=> (S)-1-Pyrroline-5-carboxylate. L-Proline + Quinone <=> (S)-1-Pyrroline-5-carboxylate + Hydroquinone (R01253, EC 1.5.5.2). Catalysed by proline dehydrogenase: 121344524.

## GPI-anchor remodeling (module M00983, complete in this genome)
1) C22970 <=> C22971. C22970 + H2O <=> C22971 + Hexadecanoic acid (R13398, EC 3.-.-.-). Catalysed by GPI inositol-deacylase: PGAP1 (121335497).
2) C22971 <=> C22963. C22971 + H2O <=> C22963 + Ethanolamine phosphate (R13399, EC 3.1.-.-). Catalysed by ethanolamine phosphate phosphodiesterase: MPPE1 (121333236).
3) C22963 <=> C22964. C22963 + H2O <=> C22964 + Unsaturated fatty acid (R13394, EC 3.1.1.-). Catalysed by post-GPI attachment to proteins factor 3: PGAP3 (121347636).
4) C22964 <=> C22965. C22964 + Stearoyl-CoA <=> C22965 + CoA (R13396, EC 2.3.1.-). Catalysed by post-GPI attachment to proteins factor 2: PGAP2 (121334231).

## Serine biosynthesis, glycerate-3P => serine (module M00020, complete in this genome)
1) 3-Phospho-D-glycerate <=> 3-Phosphonooxypyruvate. 3-Phospho-D-glycerate + NAD+ <=> 3-Phosphonooxypyruvate + NADH + H+ (R01513, EC 1.1.1.95). Catalysed by D-3-phosphoglycerate dehydrogenase / 2-oxoglutarate reductase: PHGDH (121344268).
2) 3-Phosphonooxypyruvate <=> O-Phospho-L-serine. O-Phospho-L-serine + 2-Oxoglutarate <=> 3-Phosphonooxypyruvate + L-Glutamate (R04173, EC 2.6.1.52). Catalysed by phosphoserine aminotransferase: PSAT1 (121331662).
3) O-Phospho-L-serine <=> L-Serine. O-Phospho-L-serine + H2O <=> L-Serine + Orthophosphate (R00582, EC 3.1.3.3). Catalysed by phosphoserine phosphatase: PSPH (121345845).

## GABA (gamma-Aminobutyrate) shunt (module M00027, complete in this genome)
1) L-Glutamate <=> 4-Aminobutanoate. L-Glutamate <=> 4-Aminobutanoate + CO2 (R00261, EC 4.1.1.15). Catalysed by glutamate decarboxylase: GAD1 (121335325), GAD2 (121338036).
2) 4-Aminobutanoate <=> Succinate semialdehyde. 4-Aminobutanoate + 2-Oxoglutarate <=> Succinate semialdehyde + L-Glutamate (R01648, EC 2.6.1.19). Catalysed by 4-aminobutyrate aminotransferase / (S)-3-amino-2-methylpropionate transaminase: ABAT (121334367).
3) Succinate semialdehyde <=> Succinate. Succinate semialdehyde + NAD+ + H2O <=> Succinate + NADH + H+ (R00713, EC 1.2.1.24). Catalysed by succinate-semialdehyde dehydrogenase: ALDH5A1 (121347825).

## C10-C20 isoprenoid biosynthesis, non-plant eukaryotes (module M00367, complete in this genome)
1) Dimethylallyl diphosphate + Isopentenyl diphosphate <=> Geranyl diphosphate. Dimethylallyl diphosphate + Isopentenyl diphosphate <=> Diphosphate + Geranyl diphosphate (R01658, EC 2.5.1.1). Catalysed by farnesyl diphosphate synthase: FDPS (121332127); geranylgeranyl diphosphate synthase, type III: GGPS1 (121340911).
2) Geranyl diphosphate + Isopentenyl diphosphate <=> trans,trans-Farnesyl diphosphate. Geranyl diphosphate + Isopentenyl diphosphate <=> Diphosphate + trans,trans-Farnesyl diphosphate (R02003, EC 2.5.1.10). Catalysed by farnesyl diphosphate synthase: FDPS; geranylgeranyl diphosphate synthase, type III: GGPS1.
3) trans,trans-Farnesyl diphosphate + Isopentenyl diphosphate <=> Geranylgeranyl diphosphate. trans,trans-Farnesyl diphosphate + Isopentenyl diphosphate <=> Diphosphate + Geranylgeranyl diphosphate (R02061, EC 2.5.1.29). Catalysed by geranylgeranyl diphosphate synthase, type III: GGPS1.

## Inositol phosphate metabolism, Ins(1,3,4)P3 => phytate (module M00132, complete in this genome)
1) 1D-myo-Inositol 1,3,4-trisphosphate <=> 1D-myo-Inositol 1,3,4,6-tetrakisphosphate. ATP + 1D-myo-Inositol 1,3,4-trisphosphate <=> ADP + 1D-myo-Inositol 1,3,4,6-tetrakisphosphate (R03429, EC 2.7.1.159). Catalysed by inositol-1,3,4-trisphosphate 5/6-kinase / inositol-tetrakisphosphate 1-kinase: ITPK1 (121341610).
2) 1D-myo-Inositol 1,3,4,6-tetrakisphosphate <=> 1D-myo-Inositol 1,3,4,5,6-pentakisphosphate. ATP + 1D-myo-Inositol 1,3,4,6-tetrakisphosphate <=> ADP + 1D-myo-Inositol 1,3,4,5,6-pentakisphosphate (R03478, EC 2.7.1.140). Catalysed by inositol-polyphosphate multikinase: IPMK (121336120).
3) 1D-myo-Inositol 1,3,4,5,6-pentakisphosphate <=> Phytic acid. Phytic acid + ADP <=> 1D-myo-Inositol 1,3,4,5,6-pentakisphosphate + ATP (R05202, EC 2.7.1.158). Catalysed by inositol-pentakisphosphate 2-kinase: IPPK (121347434).

## Glycosaminoglycan biosynthesis, chondroitin sulfate backbone (module M00058, complete in this genome)
1) (Gal)2 (GlcA)1 (Xyl)1 (Ser)1 <=> (Gal)2 (GalNAc)1 (GlcA)1 (Xyl)1 (Ser)1. UDP-N-acetyl-D-galactosamine + G00157 <=> UDP + G00158 (R05929, EC 2.4.1.174). Catalysed by chondroitin sulfate N-acetylgalactosaminyltransferase 1/2: CSGALNACT2 (121336165), CSGALNACT1 (121348464).
2) (Gal)2 (GalNAc)1 (GlcA)1 (Xyl)1 (Ser)1 <=> (Gal)2 (GalNAc)1 (GlcA)2 (Xyl)1 (Ser)1. UDP-D-glucuronate + G00158 <=> UDP + G00159 (R05931, EC 2.4.1.226). Catalysed by chondroitin polymerizing factor: CHPF (121335487); chondroitin polymerizing factor 2: CHPF2 (121334872); chondroitin sulfate synthase: 121333358, CHSY1 (121343631).
3) (Gal)2 (GalNAc)1 (GlcA)2 (Xyl)1 (Ser)1 <=> (Gal)2 (GalNAc)2 (GlcA)2 (Xyl)1 (Ser)1. UDP-N-acetyl-D-galactosamine + G00159 <=> UDP + G00160 (R05932, EC 2.4.1.175). Catalysed by chondroitin polymerizing factor: CHPF; chondroitin sulfate synthase: 121333358, CHSY1.

## Glycosaminoglycan biosynthesis, heparan sulfate backbone (module M00059, complete in this genome)
1) (Gal)2 (GlcA)1 (Xyl)1 (Ser)1 <=> (Gal)2 (GlcA)1 (GlcNAc)1 (Xyl)1 (Ser)1. UDP-N-acetyl-D-glucosamine + G00157 <=> UDP + G00162 (R05930, EC 2.4.1.223). Catalysed by alpha-1,4-N-acetylglucosaminyltransferase EXTL2: EXTL2 (121345221); alpha-1,4-N-acetylglucosaminyltransferase EXTL3: EXTL3 (121347459).
2) (Gal)2 (GlcA)1 (GlcNAc)1 (Xyl)1 (Ser)1 <=> (Gal)2 (GlcA)2 (GlcNAc)1 (Xyl)1 (Ser)1. UDP-D-glucuronate + G00162 <=> UDP + G00163 (R05935, EC 2.4.1.225). Catalysed by glucuronyl/N-acetylglucosaminyl transferase EXT1: EXT1 (121337462), EXTL1 (121342741); glucuronyl/N-acetylglucosaminyl transferase EXT2: EXT2 (121333361).
3) (Gal)2 (GlcA)2 (GlcNAc)1 (Xyl)1 (Ser)1 <=> (Gal)2 (GlcA)2 (GlcNAc)2 (Xyl)1 (Ser)1. UDP-N-acetyl-D-glucosamine + G00163 <=> UDP + G00164 (R05936, EC 2.4.1.224). Catalysed by alpha-1,4-N-acetylglucosaminyltransferase EXTL3: EXTL3.

## Creatine pathway (module M00047, complete in this genome)
1) L-Arginine <=> Guanidinoacetate. L-Arginine + Glycine <=> L-Ornithine + Guanidinoacetate (R00565, EC 2.1.4.1). Catalysed by glycine amidinotransferase: GATM (121343582).
2) Guanidinoacetate <=> Creatine. S-Adenosyl-L-methionine + Guanidinoacetate <=> S-Adenosyl-L-homocysteine + Creatine (R01883, EC 2.1.1.2). Catalysed by guanidinoacetate N-methyltransferase: GAMT (121341778).
3) Creatine <=> Phosphocreatine. ATP + Creatine <=> ADP + Phosphocreatine (R01881, EC 2.7.3.2). Catalysed by creatine kinase: CKMT1A (121343656), CKB (121344691), CKMT2 (121347753).
4) Phosphocreatine <=> Creatinine. Phosphocreatine <=> Creatinine + Orthophosphate (R07420). Non-enzymatic.

## Proline biosynthesis, glutamate => proline (module M00015, complete in this genome)
1) L-Glutamate <=> L-Glutamyl 5-phosphate. ATP + L-Glutamate <=> ADP + L-Glutamyl 5-phosphate (R00239, EC 2.7.2.11). Catalysed by delta-1-pyrroline-5-carboxylate synthetase: ALDH18A1 (121333635).
2) L-Glutamyl 5-phosphate <=> L-Glutamate 5-semialdehyde. L-Glutamate 5-semialdehyde + Orthophosphate + NADP+ <=> L-Glutamyl 5-phosphate + NADPH + H+ (R03313, EC 1.2.1.41). Catalysed by delta-1-pyrroline-5-carboxylate synthetase: ALDH18A1.
3) L-Glutamate 5-semialdehyde <=> (S)-1-Pyrroline-5-carboxylate. L-Glutamate 5-semialdehyde <=> (S)-1-Pyrroline-5-carboxylate + H2O (R03314). Non-enzymatic.
4) (S)-1-Pyrroline-5-carboxylate <=> L-Proline. Reaction R01251 (PYCR3, PYCR1), as in step 3 of module M00972.

## Acylglycerol degradation (module M00098, complete in this genome)
1) Triacylglycerol <=> 1,2-Diacyl-sn-glycerol. Triacylglycerol + H2O <=> 1,2-Diacyl-sn-glycerol + Fatty acid (R02250, EC 3.1.1.3). Catalysed by bile salt-stimulated lipase: 121336993, 121336994, 121348226; pancreatic triacylglycerol lipase: 121341766; pancreatic lipase-related protein 3: 121341741, 121341931; patatin-like phospholipase domain-containing protein 2: PNPLA2 (121344884), 121347853; hepatic triacylglycerol lipase: LIPC (121343652); endothelial lipase: LIPG (121346113).
2) 1,2-Diacyl-sn-glycerol <=> 1-Acylglycerol. 1,2-Diacyl-sn-glycerol + H2O <=> 1-Acylglycerol + Fatty acid (R02687, EC 3.1.1.3). Catalysed by bile salt-stimulated lipase: 121336993, 121336994, 121348226; pancreatic triacylglycerol lipase: 121341766; pancreatic lipase-related protein 3: 121341741, 121341931; patatin-like phospholipase domain-containing protein 2: PNPLA2, 121347853; hepatic triacylglycerol lipase: LIPC; endothelial lipase: LIPG.
3) 1-Acylglycerol <=> Glycerol. 1-Acylglycerol + H2O <=> Glycerol + Fatty acid (R01351, EC 3.1.1.23). Catalysed by acylglycerol lipase: MGLL (121347363).

## Propanoyl-CoA metabolism, propanoyl-CoA => succinyl-CoA (module M00741, complete in this genome)
1) Propanoyl-CoA <=> (S)-Methylmalonyl-CoA. ATP + Propanoyl-CoA + HCO3- <=> ADP + Orthophosphate + (S)-Methylmalonyl-CoA (R01859, EC 6.4.1.3). Catalysed by propionyl-CoA carboxylase alpha subunit: PCCA (121345973); propionyl-CoA carboxylase beta subunit: PCCB (121342178).
2) (S)-Methylmalonyl-CoA <=> (R)-Methylmalonyl-CoA. (R)-Methylmalonyl-CoA <=> (S)-Methylmalonyl-CoA (R02765, EC 5.1.99.1). Catalysed by methylmalonyl-CoA/ethylmalonyl-CoA epimerase: MCEE (121343305).
3) (R)-Methylmalonyl-CoA <=> Succinyl-CoA (R00833, EC 5.4.99.2). Catalysed by methylmalonyl-CoA mutase: MMUT (121347483).

## Betaine biosynthesis, choline => betaine (module M00555, complete in this genome)
1) Choline <=> Betaine aldehyde. Choline + Acceptor <=> Betaine aldehyde + Reduced acceptor (R01025, EC 1.1.99.1). Catalysed by choline dehydrogenase: CHDH (121347352).
2) Betaine aldehyde <=> Betaine. Betaine aldehyde + NAD+ + H2O <=> Betaine + NADH + 2 H+ (R02565, EC 1.2.1.8). Catalysed by aldehyde dehydrogenase family 7 member A1: ALDH7A1 (121332722). Alternatively: Betaine aldehyde + NADP+ + H2O <=> Betaine + NADPH + 2 H+ (R02566, EC 1.2.1.8). Catalysed by aldehyde dehydrogenase family 7 member A1: ALDH7A1.

## Glycosphingolipid biosynthesis, ganglio series, LacCer => GT3 (module M00069, complete in this genome)
1) Lactosylceramide <=> GM3. CMP-N-acetylneuraminate + Lactosylceramide <=> CMP + GM3 (R05937, EC 2.4.3.9). Catalysed by lactosylceramide alpha-2,3-sialyltransferase (sialyltransferase 9): ST3GAL5 (121335112).
2) GM3 <=> GD3. CMP-N-acetylneuraminate + GM3 <=> CMP + GD3 (R05940, EC 2.4.3.8). Catalysed by alpha-N-acetylneuraminate alpha-2,8-sialyltransferase (sialyltransferase 8A): ST8SIA1 (121332784).
3) GD3 <=> GT3. CMP-N-acetylneuraminate + GD3 <=> CMP + GT3 (R05947, EC 2.4.3.8). Catalysed by alpha-N-acetyl-neuraminate alpha-2,8-sialyltransferase (sialyltransferase 8E): ST8SIA5 (121346108); alpha-N-acetylneuraminate alpha-2,8-sialyltransferase (sialyltransferase 8A): ST8SIA1.

## Phosphatidylcholine (PC) biosynthesis, choline => PC (module M00090, complete in this genome)
1) Choline <=> Choline phosphate. ATP + Choline <=> ADP + Choline phosphate (R01021, EC 2.7.1.32). Catalysed by choline/ethanolamine kinase: CHKA (121344845).
2) Choline phosphate <=> CDP-choline. CTP + Choline phosphate <=> Diphosphate + CDP-choline (R01890, EC 2.7.7.15). Catalysed by choline-phosphate cytidylyltransferase: PCYT1B (121333521), PCYT1A (121336505).
3) CDP-choline <=> Phosphatidylcholine. CDP-choline + 1,2-Diacyl-sn-glycerol <=> CMP + Phosphatidylcholine (R01321, EC 2.7.8.2). Catalysed by diacylglycerol cholinephosphotransferase: CHPT1 (121332746); choline/ethanolamine phosphotransferase: CEPT1 (121345587).

## Phosphatidylcholine (PC) biosynthesis, PE => PC (module M00091, complete in this genome)
1) Phosphatidylethanolamine <=> Phosphatidyl-N-methylethanolamine. S-Adenosyl-L-methionine + Phosphatidylethanolamine <=> S-Adenosyl-L-homocysteine + Phosphatidyl-N-methylethanolamine (R02056, EC 2.1.1.17). Catalysed by phosphatidylethanolamine/phosphatidyl-N-methylethanolamine N-methyltransferase: PEMT (121334635).
2) Phosphatidyl-N-methylethanolamine <=> Phosphatidyl-N-dimethylethanolamine. S-Adenosyl-L-methionine + Phosphatidyl-N-methylethanolamine <=> S-Adenosyl-L-homocysteine + Phosphatidyl-N-dimethylethanolamine (R03424, EC 2.1.1.71). Catalysed by phosphatidylethanolamine/phosphatidyl-N-methylethanolamine N-methyltransferase: PEMT.
3) Phosphatidyl-N-dimethylethanolamine <=> Phosphatidylcholine. S-Adenosyl-L-methionine + Phosphatidyl-N-dimethylethanolamine <=> S-Adenosyl-L-homocysteine + Phosphatidylcholine (R01320, EC 2.1.1.71). Catalysed by phosphatidylethanolamine/phosphatidyl-N-methylethanolamine N-methyltransferase: PEMT.

## Phosphatidylethanolamine (PE) biosynthesis, ethanolamine => PE (module M00092, complete in this genome)
1) Ethanolamine <=> Ethanolamine phosphate. ATP + Ethanolamine <=> ADP + Ethanolamine phosphate (R01468, EC 2.7.1.82). Catalysed by ethanolamine kinase: ETNK1 (121332761), ETNK2 (121345571); choline/ethanolamine kinase: CHKA.
2) Ethanolamine phosphate <=> CDP-ethanolamine. CTP + Ethanolamine phosphate <=> Diphosphate + CDP-ethanolamine (R02038, EC 2.7.7.14). Catalysed by ethanolamine-phosphate cytidylyltransferase: PCYT2 (121338510).
3) CDP-ethanolamine <=> Phosphatidylethanolamine. CDP-ethanolamine + 1,2-Diacyl-sn-glycerol <=> CMP + Phosphatidylethanolamine (R02057, EC 2.7.8.1). Catalysed by ethanolaminephosphotransferase: SELENOI (121336230), 121340223; choline/ethanolamine phosphotransferase: CEPT1.

## Glycogen biosynthesis, glucose-1P => glycogen/starch (module M00854, complete in this genome)
1) D-Glucose 1-phosphate <=> UDP-glucose. Reaction R00289 (UGP2), as in step 1 of module M00129.
2) UDP-glucose <=> Amylose. UDP-glucose + Amylose <=> UDP + Amylose (R00292, EC 2.4.1.11). Catalysed by glycogen synthase: GYS2 (121332065); glycogenin: GYG1 (121336481), GYG2 (121345338).
3) From the substrate of step 1: D-Glucose 1-phosphate <=> ADP-glucose. Reaction R00948. No gene is listed for this step.
4) ADP-glucose <=> Amylose. Reaction R02421. No gene is listed for this step.
5) Amylose <=> Starch (R02110, EC 2.4.1.18). Catalysed by 1,4-alpha-glucan branching enzyme: GBE1 (121344681).

## Lipoic acid biosynthesis, animals and bacteria, octanoyl-ACP => dihydrolipoyl-H => dihydrolipoyl-E2 (module M00883, complete in this genome)
1) Octanoyl-[acp] <=> [Glycine cleavage system H]-N6-octanoyl-L-lysine. Octanoyl-[acp] + Glycine cleavage system H <=> [Glycine cleavage system H]-N6-octanoyl-L-lysine + Acyl-carrier protein (R12428, EC 2.3.1.181). Catalysed by lipoyl(octanoyl) transferase 2: LIPT2 (121333622).
2) [Glycine cleavage system H]-N6-octanoyl-L-lysine <=> Dihydrolipoylprotein. [Glycine cleavage system H]-N6-octanoyl-L-lysine + [Fe-S] cluster scaffold protein carrying a [4Fe-4S]2+ cluster + 2 S-Adenosyl-L-methionine + 2 Reduced [2Fe-2S] ferredoxin + 8 H+ <=> Dihydrolipoylprotein + [Fe-S] cluster scaffold protein + 2 Hydrogen sulfide + 4 Fe2+ + 2 L-Methionine + 2 5'-Deoxyadenosine + 2 Oxidized [2Fe-2S] ferredoxin (R12424, EC 2.8.1.8). Catalysed by lipoyl synthase: LIAS (121335099).
3) Dihydrolipoylprotein <=> Enzyme N6-(dihydrolipoyl)lysine. Dihydrolipoylprotein + Lipoyl-carrier protein E2 <=> Glycine cleavage system H + Enzyme N6-(dihydrolipoyl)lysine (R12432, EC 2.3.1.204). Catalysed by lipoyltransferase 1: LIPT1 (121343165).

## Betaine metabolism, animals, betaine => glycine (module M00974, complete in this genome)
1) Betaine <=> N,N-Dimethylglycine. Betaine + L-Homocysteine <=> N,N-Dimethylglycine + L-Methionine (R02821, EC 2.1.1.5). Catalysed by betaine-homocysteine S-methyltransferase: 121341255.
2) N,N-Dimethylglycine <=> Sarcosine. N,N-Dimethylglycine + Tetrahydrofolate + Electron-transferring flavoprotein <=> Sarcosine + 5,10-Methylenetetrahydrofolate + Reduced electron-transferring flavoprotein (R01565, EC 1.5.8.4). Catalysed by dimethylglycine dehydrogenase: DMGDH (121341266).
3) Sarcosine <=> Glycine. Sarcosine + Tetrahydrofolate + Electron-transferring flavoprotein <=> Glycine + 5,10-Methylenetetrahydrofolate + Reduced electron-transferring flavoprotein (R00611, EC 1.5.8.3). Catalysed by sarcosine dehydrogenase: SARDH (121337015).

## GDP-Man biosynthesis, Man => GDP-Man (module M01015, complete in this genome)
1) D-Mannose <=> D-Mannose 6-phosphate. ATP + D-Mannose <=> ADP + D-Mannose 6-phosphate (R01326, EC 2.7.1.1). Catalysed by hexokinase: HK3, 121346662, 121348091, 121348092.
2) D-Mannose 6-phosphate <=> D-Mannose 1-phosphate (R01818, EC 5.4.2.8). Catalysed by phosphomannomutase: PMM2 (121334369), PMM1 (121342407).
3) D-Mannose 1-phosphate <=> GDP-mannose. GTP + D-Mannose 1-phosphate <=> Diphosphate + GDP-mannose (R00885, EC 2.7.7.13). Catalysed by mannose-1-phosphate guanylyltransferase: GMPPA (121335290), GMPPB (121347198).

## GABA biosynthesis, eukaryotes, putrescine => GABA (module M00135, complete in this genome)
1) Putrescine <=> N-Acetylputrescine. Reaction R01156. No gene is listed for this step.
2) N-Acetylputrescine <=> N4-Acetylaminobutanal. N-Acetylputrescine + H2O + Oxygen <=> N4-Acetylaminobutanal + Ammonia + Hydrogen peroxide (R04025, EC 1.4.3.4). Catalysed by monoamine oxidase: 121333510, 121333527.
3) N4-Acetylaminobutanal <=> 4-Acetamidobutanoate. N4-Acetylaminobutanal + NAD+ + H2O <=> 4-Acetamidobutanoate + NADH + H+ (R05050, EC 1.2.1.3). Catalysed by aldehyde dehydrogenase (NAD+): ALDH2 (121338962), 121345795; aldehyde dehydrogenase family 9 member A1: ALDH9A1 (121344258); aldehyde dehydrogenase family 7 member A1: ALDH7A1.
4) 4-Acetamidobutanoate <=> 4-Aminobutanoate. Reaction R01987. No gene is listed for this step.

## Lactosylceramide biosynthesis (module M00066, complete in this genome)
1) N-Acylsphingosine <=> Glucosylceramide. UDP-glucose + N-Acylsphingosine <=> UDP + Glucosylceramide (R01497, EC 2.4.1.80). Catalysed by ceramide glucosyltransferase: UGCG (121333656).
2) Glucosylceramide <=> Lactosylceramide. Glucosylceramide + UDP-alpha-D-galactose <=> Lactosylceramide + UDP (R03354, EC 2.4.1.274). Catalysed by beta-1,4-galactosyltransferase 6: B4GALT6 (121333184); beta-1,4-galactosyltransferase 5: B4GALT5 (121343067).

## Glutathione biosynthesis, glutamate => glutathione (module M00118, complete in this genome)
1) L-Glutamate <=> gamma-L-Glutamyl-L-cysteine. ATP + L-Glutamate + L-Cysteine <=> ADP + Orthophosphate + gamma-L-Glutamyl-L-cysteine (R00894, EC 6.3.2.2). Catalysed by glutamate---cysteine ligase catalytic subunit: GCLC (121339090); glutamate---cysteine ligase regulatory subunit: GCLM (121344936).
2) gamma-L-Glutamyl-L-cysteine <=> Glutathione. ATP + gamma-L-Glutamyl-L-cysteine + Glycine <=> ADP + Orthophosphate + Glutathione (R00497, EC 6.3.2.3). Catalysed by glutathione synthase: GSS (121343803).

## Cholecalciferol biosynthesis (module M00103, complete in this genome)
1) 7-Dehydrocholesterol <=> Vitamin D3. 7-Dehydrocholesterol + hn <=> Vitamin D3 (R03311). Non-enzymatic.
2) Vitamin D3 <=> Calcidiol. Calcidiol + [Oxidized NADPH---hemoprotein reductase] + H2O <=> Vitamin D3 + [Reduced NADPH---hemoprotein reductase] + Oxygen (R03611, EC 1.14.14.24). Catalysed by vitamin D 25-hydroxylase: 121341489.
3) Calcidiol <=> Calcitriol. Calcidiol + 2 Reduced adrenal ferredoxin + 2 H+ + Oxygen <=> Calcitriol + Oxidized adrenal ferredoxin + H2O (R03610, EC 1.14.15.18). Catalysed by calcidiol 1-monooxygenase (25-hydroxyvitamin D3 1alpha-hydroxylase): 121334301.

## Sphingosine degradation (module M00100, complete in this genome)
1) Sphingosine <=> Sphingosine 1-phosphate. Sphingosine + ATP <=> Sphingosine 1-phosphate + ADP (R01926, EC 2.7.1.91). Catalysed by sphingosine kinase: SPHK1 (121338220).
2) Sphingosine 1-phosphate <=> Ethanolamine phosphate. Sphingosine 1-phosphate <=> Ethanolamine phosphate + Hexadecenal (R06516, EC 4.1.2.27). Catalysed by sphinganine-1-phosphate aldolase: SGPL1 (121348083).

## Glycosphingolipid biosynthesis, globo-series, LacCer => Gb4Cer (module M00068, complete in this genome)
1) Lactosylceramide <=> Globotriaosylceramide. UDP-D-galactose + Lactosylceramide <=> UDP + Globotriaosylceramide (R05960, EC 2.4.1.228). Catalysed by lactosylceramide 4-alpha-galactosyltransferase: A4GALT (121332070).
2) Globotriaosylceramide <=> Globoside. UDP-N-acetyl-D-galactosamine + Globotriaosylceramide <=> UDP + Globoside (R05962, EC 2.4.1.79). Catalysed by galactosylgalactosylglucosylceramide beta-D-acetylgalactosaminyltransferase: B3GALNT1 (121336527).

## Glycosphingolipid biosynthesis, lacto-series, LacCer => Lc4Cer (module M00070, complete in this genome)
1) Lactosylceramide <=> Lc3Cer. UDP-N-acetyl-D-glucosamine + Lactosylceramide <=> UDP + Lc3Cer (R05971, EC 2.4.1.206). Catalysed by beta-1,3-N-acetylglucosaminyltransferase 5: B3GNT5 (121336657).
2) Lc3Cer <=> Lc4Cer. UDP-D-galactose + Lc3Cer <=> UDP + Lc4Cer (R06006, EC 2.4.1.86). Catalysed by beta-1,3-galactosyltransferase 5: B3GALT5 (121333563); beta-1,3-galactosyltransferase 1: B3GALT1 (121335482); beta-1,3-galactosyltransferase 2: 121338549, 121344557, 121344583.

## GDP-L-Fuc biosynthesis, GDP-Man => GDP-L-Fuc (module M01016, complete in this genome)
1) GDP-mannose <=> GDP-4-dehydro-6-deoxy-D-mannose. GDP-mannose <=> GDP-4-dehydro-6-deoxy-D-mannose + H2O (R00888, EC 4.2.1.47). Catalysed by GDPmannose 4,6-dehydratase: GMDS (121340440).
2) GDP-4-dehydro-6-deoxy-D-mannose <=> GDP-L-fucose. GDP-L-fucose + NADP+ <=> GDP-4-dehydro-6-deoxy-D-mannose + NADPH + H+ (R05692, EC 1.1.1.271). Catalysed by GDP-L-fucose synthase: GFUS (121333378).

## GDP-L-Fuc biosynthesis, L-Fuc => GDP-L-Fuc (module M01001, complete in this genome)
1) L-Fucose <=> L-Fucose 1-phosphate. ATP + L-Fucose <=> ADP + L-Fucose 1-phosphate (R03161, EC 2.7.1.52). Catalysed by fucokinase: FCSK (121334088).
2) L-Fucose 1-phosphate <=> GDP-L-fucose. GTP + L-Fucose 1-phosphate <=> Diphosphate + GDP-L-fucose (R01951, EC 2.7.7.30). Catalysed by fucose-1-phosphate guanylyltransferase: FPGT (121332665).

## Bile acid biosynthesis, cholesterol => cholate/chenodeoxycholate (module M00104, partly present)
1) Cholesterol <=> 7alpha-Hydroxycholesterol. Cholesterol + Oxygen + [Reduced NADPH---hemoprotein reductase] <=> 7alpha-Hydroxycholesterol + [Oxidized NADPH---hemoprotein reductase] + H2O (R01463, EC 1.14.14.23). Catalysed by cholesterol 7alpha-monooxygenase: 121340198.
2) 7alpha-Hydroxycholesterol <=> 7alpha-Hydroxycholest-4-en-3-one. 7alpha-Hydroxycholesterol + NAD+ <=> 7alpha-Hydroxycholest-4-en-3-one + NADH + H+ (R04263, EC 1.1.1.181). Catalysed by cholest-5-ene-3beta,7alpha-diol 3beta-dehydrogenase: 121344781, 121345888.
3) 7alpha-Hydroxycholest-4-en-3-one <=> 4-Cholesten-7alpha,12alpha-diol-3-one. 7alpha-Hydroxycholest-4-en-3-one + [Reduced NADPH---hemoprotein reductase] + Oxygen <=> 4-Cholesten-7alpha,12alpha-diol-3-one + [Oxidized NADPH---hemoprotein reductase] + H2O (R04826, EC 1.14.14.139). Catalysed by sterol 12-alpha-hydroxylase: 121338124.
4) 4-Cholesten-7alpha,12alpha-diol-3-one <=> 7alpha,12alpha-Dihydroxy-5beta-cholestan-3-one. 7alpha,12alpha-Dihydroxy-5beta-cholestan-3-one + NADP+ <=> 4-Cholesten-7alpha,12alpha-diol-3-one + NADPH + H+ (R04823, EC 1.3.1.3). Catalysed by 3-oxo-5-beta-steroid 4-dehydrogenase: AKR1D1 (121332789).
5) 7alpha,12alpha-Dihydroxy-5beta-cholestan-3-one <=> 3alpha,7alpha,12alpha-Trihydroxy-5beta-cholestane. Reaction R04824 or R04825. No gene is listed for this step.
6) 3alpha,7alpha,12alpha-Trihydroxy-5beta-cholestane <=> 3alpha,7alpha,12alpha,26-Tetrahydroxy-5beta-cholestane. 3alpha,7alpha,12alpha-Trihydroxy-5beta-cholestane + Oxygen + 2 H+ + 2 Reduced adrenal ferredoxin <=> 3alpha,7alpha,12alpha,26-Tetrahydroxy-5beta-cholestane + H2O + 2 Oxidized adrenal ferredoxin (R04807, EC 1.14.15.15). Catalysed by cholestanetriol 26-monooxygenase: 121335742.
7) 3alpha,7alpha,12alpha,26-Tetrahydroxy-5beta-cholestane <=> 3alpha,7alpha,12alpha-Trihydroxy-5beta-cholestan-26-al (R08759, EC 1.14.15.15). Catalysed by cholestanetriol 26-monooxygenase: 121335742.
8) 3alpha,7alpha,12alpha-Trihydroxy-5beta-cholestan-26-al <=> 3alpha,7alpha,12alpha-Trihydroxy-5beta-cholestanoate. 3alpha,7alpha,12alpha-Trihydroxy-5beta-cholestan-26-al + Oxygen + 2 H+ + 2 Reduced adrenal ferredoxin <=> 3alpha,7alpha,12alpha-Trihydroxy-5beta-cholestanoate + H2O + 2 Oxidized adrenal ferredoxin (R08761, EC 1.14.15.15). Catalysed by cholestanetriol 26-monooxygenase: 121335742.
9) 3alpha,7alpha,12alpha-Trihydroxy-5beta-cholestanoate <=> (25R)-3alpha,7alpha,12alpha-Trihydroxy-5beta-cholestan-26-oyl-CoA. Reaction R08733. No gene is listed for this step.
10) (25R)-3alpha,7alpha,12alpha-Trihydroxy-5beta-cholestan-26-oyl-CoA <=> (25S)-3alpha,7alpha,12alpha-Trihydroxy-5beta-cholestan-26-oyl-CoA (R08734, EC 5.1.99.4). Catalysed by alpha-methylacyl-CoA racemase: AMACR (121343991).
11) (25S)-3alpha,7alpha,12alpha-Trihydroxy-5beta-cholestan-26-oyl-CoA <=> (24E)-3alpha,7alpha,12alpha-Trihydroxy-5beta-cholest-24-enoyl-CoA. Reaction R08735 (ACOX2), as in step 1 of module M00862.
12) (24E)-3alpha,7alpha,12alpha-Trihydroxy-5beta-cholest-24-enoyl-CoA <=> (24R,25R)-3alpha,7alpha,12alpha,24-Tetrahydroxy-5beta-cholestanoyl-CoA. Reaction R04813 (HSD17B4), as in step 2 of module M00862.
13) (24R,25R)-3alpha,7alpha,12alpha,24-Tetrahydroxy-5beta-cholestanoyl-CoA <=> 3alpha,7alpha,12alpha-Trihydroxy-5beta-24-oxocholestanoyl-CoA. Reaction R04812 (HSD17B4), as in step 3 of module M00862.
14) 3alpha,7alpha,12alpha-Trihydroxy-5beta-24-oxocholestanoyl-CoA <=> Choloyl-CoA. Reaction R03719 (SCP2), as in step 4 of module M00862.
15) Choloyl-CoA <=> Cholic acid. Choloyl-CoA + H2O <=> Cholic acid + CoA (R07296, EC 3.1.2.27). Catalysed by bile acid-CoA:amino acid N-acyltransferase: 121339708; acyl-CoA thioesterase 8: ACOT8 (121343744).
16) From the product of step 2: 7alpha-Hydroxycholest-4-en-3-one <=> 7alpha-Hydroxy-5beta-cholestan-3-one. 7alpha-Hydroxy-5beta-cholestan-3-one + NADP+ <=> 7alpha-Hydroxycholest-4-en-3-one + NADPH + H+ (R04817, EC 1.3.1.3). Catalysed by 3-oxo-5-beta-steroid 4-dehydrogenase: AKR1D1.
